# Cardiolipin Biosynthesis CL(14:0/16:0/16:0/20:1(13Z)) (SMP0008106, PW008964)

Organism: Saccharomyces cerevisiae
Category: Metabolic

## Description
The biosynthesis of cardiolipin (CL) begins in the endoplasmic reticulum. Glycerone phosphate interacts with an NADPH resulting in the release of NADP and glycerol 3-phosphate. Glycerol 3-phosphate reacts with glycerol-3-phosphate O-acyltransferase resulting in the release of 1-acyl-sn-glycerol 3-phosphate (lysophosphatidic acid or LysoPA). The resulting compound reacts with an acyl-CoA via lysophosphatidate acyltransferase, resulting in the release of a phosphatidic acid (PA or 1,2-diacyl-sn-glycerol 3-phosphate). Phosphatidic acid is transported to the mitochondrial outer membrane. Once in, it gets transported into the mitochondrial inner membrane. The phosphatidic acid reacts with cytidine triphosphate through a phosphatidate cytidyltransferase resulting in the release of a CDP-diacylglycerol (CDP-DG). The resulting compound reacts with a glycerol 3-phosphate through a CDP-diacylglycerol-glycerol-3-phosphate 3-phosphatidyltransferase resulting in the release of cytidine monophosphate and phosphatidylglycerophosphate (PGP). PGP reacts with phosphatidylglycerophosphatase GEP4 resulting in the release of phosphatidylglycerol (PG). PG reacts with a CDP-DG through a cardiolipin synthase resulting in the release of CL and cytidine monophosphate. Cardiolipin remodelling begins with the removal of an acyl chain to form 1-monolysocardiolipin (1-MLCL) via the lipase Cld1p. This is followed by the enzyme Taz1p transferring an acyl chain from a phospholipid (e.g. phosphatidylcholine) to reform cardiolipin.

## Steps
1. Hydrogen Ion + Glycerone phosphate + NADPH => NADP + Glycerol 3-phosphate
2. (2E)-Hexadecenoyl-CoA + Glycerol 3-phosphate => Coenzyme A + 1-palmitoylglycerol 3-phosphate; catalysed by Glycerol-3-phosphate O-acyltransferase (GPT2, SCT1)
3. Palmityl-CoA + 1-palmitoylglycerol 3-phosphate => Coenzyme A + PA(14:0/16:0); catalysed by oleoyl-CoA: lysophosphatidate acyltransferase (LOA1, ALE1, TGL4, SLC1, TGL5)
4. Transport: PA(14:0/16:0) [Mitochondrial Outer Membrane] => PA(14:0/16:0) [Inner Membrane]; transporter: Ups1/Mdm35p heterodimer (UPS1, MDM35)
5. Transport: PA(14:0/16:0) [Endoplasmic Reticulum] => PA(14:0/16:0) [Mitochondrial Outer Membrane]; transporter: ERMES COMPLEX (MMM1, MDM12, MDM10, MDM34)
6. Cytidine triphosphate + Hydrogen Ion + PA(14:0/16:0) => CDP-DG(14:0/16:0) + Pyrophosphate; catalysed by Phosphatidate cytidylyltransferase (CDS1, TAM41); EC 2.7.7.41
7. CDP-DG(14:0/16:0) + Glycerol 3-phosphate => PGP(14:0/16:0) + Cytidine monophosphate + Hydrogen Ion; catalysed by CDP-diacylglycerol--glycerol-3-phosphate 3-phosphatidyltransferase (PGS1); EC 2.7.8.5
8. PGP(14:0/16:0) + Water => PG(14:0/16:0) + Phosphate; catalysed by Phosphatidylglycerophosphatase GEP4, mitochondrial (GEP4); EC 3.1.3.27
9. CDP-DG(16:0/20:1(13Z)) + PG(14:0/16:0) => Cytidine monophosphate + Hydrogen Ion + CL(14:0/16:0/16:0/20:1(13Z)); catalysed by Cardiolipin synthase (CMP-forming) (CRD1); EC 2.7.8.41
10. CL(14:0/16:0/16:0/20:1(13Z)) => CL(14:0/16:0/16:0/20:1(13Z)) (the change is not specified)
11. CL(14:0/16:0/16:0/20:1(13Z)) => 1-MLCL(0:0/14:0/16:0/16:0); catalysed by lipase Cldp1 (CENPK1137D_3078)
12. 1-MLCL(0:0/14:0/16:0/16:0) => 2-MLCL(14:0/16:0/16:0/0:0)
13. 2-MLCL(14:0/16:0/16:0/0:0) => 2-MLCL(14:0/16:0/16:0/0:0) (the change is not specified)
14. 2-MLCL(14:0/16:0/16:0/0:0) => CL(14:0/16:0/16:0/20:1(13Z)); catalysed by transacylase Taz1p (CENPK1137D_1833)

## Proteins
Glycerol-3-phosphate O-acyltransferase 2 (GPT2, P36148); Glycerol-3-phosphate O-acyltransferase 1 (SCT1, P32784); acyl-CoA:lyso-phospholipid acyltransferase (ALE1, Q08548); Probable 1-acyl-sn-glycerol-3-phosphate acyltransferase (SLC1, P33333); Lipase 4 (TGL4, P36165); Lysophosphatidic acid:oleoyl-CoA acyltransferase 1 (LOA1, Q06508); Lipase 5 (TGL5, Q12043); CDP-diacylglycerol--glycerol-3-phosphate 3-phosphatidyltransferase (PGS1, P25578); Phosphatidate cytidylyltransferase, mitochondrial (TAM41, P53230); Phosphatidylglycerophosphatase GEP4, mitochondrial (GEP4, P38812); Protein UPS1, mitochondrial (UPS1, Q05776); Mitochondrial distribution and morphology protein 34 (MDM34, P53083); Phosphatidate cytidylyltransferase (CDS1, P38221); Mitochondrial distribution and morphology protein 35 (MDM35, O60200); Maintenance of mitochondrial morphology protein 1 (MMM1, P41800); Mitochondrial distribution and morphology protein 10 (MDM10, P18409); Mitochondrial distribution and morphology protein 12 (MDM12, Q92328); Cardiolipin synthase (CMP-forming) (CRD1, Q07560); lipase Cldp1 (CENPK1137D_3078, N1P9W4); transacylase Taz1p (CENPK1137D_1833, N1NWI7)

## Metabolites
(2E)-Hexadecenoyl-CoA; 1-MLCL(0:0/14:0/16:0/16:0); 1-palmitoylglycerol 3-phosphate; 2-MLCL(14:0/16:0/16:0/0:0); CDP-DG(14:0/16:0); CDP-DG(16:0/20:1(13Z)); CL(14:0/16:0/16:0/20:1(13Z)); Coenzyme A; Cytidine monophosphate; Cytidine triphosphate; Glycerol 3-phosphate; Glycerone phosphate; Hydrogen Ion; NADP; NADPH; PA(14:0/16:0); PG(14:0/16:0); PGP(14:0/16:0); Palmityl-CoA; Phosphate; Pyrophosphate; Water